Exchange and demand reactions in Frigoribacterium sp. Leaf8
Subsystem of Frigoribacterium sp. Leaf8 (dtriadis/ModelSEEDpy), a genome-scale metabolic model of Frigoribacterium sp. Leaf8. It holds 132 reactions.

Boundary reactions, extracellular, both ways: Gly-Cys; Glycerol; Citrate; Sucrose; Methanol; Phosphate; Formate; H2S; Na+; gly-asp-L; L-Threonine; L-Methionine; met-L-ala-L; ala-L-asp-L; ethanesulfonate; Ethanol; H2S2O3; Deoxycytidine; Ala-Leu; Pb; Maltose; Fe-enterochlin; Thiamin; Sulfoacetate; butanesulfonate; D-Malate; L-alanylglycine; Molybdate; Cd2+; L-Cystine; L-Histidine; Adenosine; Gly-Tyr; Ursin; CO2; Gly-Leu; L-Aspartate; PAN; D-Lactate; Enterobactin; L-Methionine S-oxide; hexanesulfonate; Acetate; Pyruvate; L-methionine R-oxide; Cu2+; CELB; NO; L-Inositol; Succinate; Gly-Met; Ala-Gln; Ala-Ala; Zn2+; fe3; Fe2+; ARSENOBETAINE; Putrescine; Glycerol-3-phosphate; L-Serine; Salicin; L-Leucine; L-Glutamate; Sulfate; BIOT; methanesulfonate; Ca2+; Tetrathionate; H+; Inosine; NH3; Fumarate; ala-L-Thr-L; Cys-Gly; H2; Co2+; L-Valine; Spermidine; D-Mannitol; Mn2+; Sulfite; GLUM; gly-asn-L; MOPS; D-Glucose; K+; Acetaldehyde; Gly-Phe; Ferrichrome; Butyro-betaine; Heme; Chitobiose; D-Methionine; H2O; Thymine; Ala-His; Ni2+; D-Mannose; Taurine; Cl-; Uridine; L-Isoleucine; Isethionate; L-Arginine; O2; gly-glu-L; L-Cysteate; Guanosine; L-Asparagine; Mg; crotonobetaine; AMP; Dulcose; Hg2+; L-Arabinose; Uracil; UMP; PPi; LACT; gly-pro-L; N-Acetyl-D-glucosamine; TRHL; Gly-Gln; L-Proline; CMP; D-Fructose; D-Ribose; Choline; Thiamine phosphate; BET; ala-L-glu-L.
Boundary reactions, cytosol, leaves the system: Biomass.